One subsystem of Lactobacillus paracasei subsp. paracasei Lpp7 (Tjmoutinho/Lactobacillus), a genome-scale metabolic model of Lacticaseibacillus paracasei subsp. paracasei Lpp7: 3 reactions and 3 genes.
The model file names no subsystems; reactions are grouped by the subsystem or pathway that their identifiers have in BiGG, VMH, KEGG or MetaCyc, so a group may be only a fragment of its pathway.

reaction | equation | compartment | EC | gene rule | PMID
(R)-Acetoin racemase | ACTN ⇌ (S)-Acetoin | cytosol | 5.1.2.4 | 1256200_._3_._peg_._1921 | -
rxn02527 | NADH + H+ + Butanal ⇌ NAD + n-Butanol | cytosol | 1.1.1.- | 1256200_._3_._peg_._1987 | -
Acetoacetate:CoA ligase (AMP-forming) | ATP + CoA + Acetoacetate → PPi + AMP + H+ + Acetoacetyl-CoA | cytosol | 6.2.1.16 | 1256200_._3_._peg_._1636 | -

Subsystem: Butanoate metabolism